One subsystem of EMBL GEMs Staphylococcus saprophyticus subsp saprophyticus ATCC 15305, a genome-scale metabolic model of Staphylococcus saprophyticus subsp saprophyticus ATCC 15305: 4 reactions and 1 gene.
The model file names no subsystems; reactions are grouped by the subsystem or pathway that their identifiers have in BiGG, VMH, KEGG or MetaCyc, so a group may be only a fragment of its pathway.

1. L-alanyl-gamma-L-glutamate peptidase, EC 3.4.13.18
   L-alanine-L-glutamate + H2O => L-Alanine + L-Glutamate  (cytosol)
   Genes: WP_011303048.1

2. Murein lytic transglycosylase (murein4p3p) (periplasm)
   Two linked disacharide tetrapeptide and tripeptide murein units (uncrosslinked, middle of chain) => N-Acetyl-D-glucosamine(anhydrous)N-Acetylmuramyl-tripeptide + N-Acetyl-D-glucosamine(anhydrous)N-Acetylmuramyl-tetrapeptide  (periplasm)

3. N-Acetyl-D-glucosamine(anhydrous)N-Acetylmuramyl-tripeptide amidase (periplasm)
   N-Acetyl-D-glucosamine(anhydrous)N-Acetylmuramyl-tripeptide + H2O => L-alanine-D-glutamate-meso-2,6-diaminoheptanedioate + N-Acetyl-D-glucosamine(anhydrous)N-Acetylmuramic acid  (periplasm)

4. N-Acetyl-D-glucosamine(anhydrous)N-Acetylmuramyl-tetrapeptide L,D-carboxypeptidase (periplasmic)
   N-Acetyl-D-glucosamine(anhydrous)N-Acetylmuramyl-tetrapeptide + H2O => D-Alanine + N-Acetyl-D-glucosamine(anhydrous)N-Acetylmuramyl-tripeptide  (periplasm)

Subsystem: Murein Recycling